Gut microbiome atlas model msp_0059: Cyanoamino acid metabolism
Organism: Barnesiella intestinihominis (metagenomic species pangenome msp_0059)
4 reactions.
The model file names no subsystems; reactions are grouped by the subsystem or pathway that their identifiers have in BiGG, VMH, KEGG or MetaCyc, so a group may be only a fragment of its pathway.

reaction | equation | compartment | EC | gene rule | PMID
amygdalin beta-glucosidase | H2O + (R)-Amygdalin -> D-Glucose + (R)-Prunasin | cytosol | 3.2.1.117 | - | -
(R)-Prunasin beta-D-glucohydrolase | H2O + (R)-Prunasin -> D-Glucose + Mandelonitrile | cytosol | 3.2.1.118 | - | -
(5-Glutamyl)-peptide:amino-acid 5-glutamyltransferase | L-Glutamate + L-3-Cyanoalanine <-> H2O + gamma-Glutamyl-beta-cyanoalanine | cytosol | 2.3.2.2 | - | -
gamma-Glutamyl-beta-aminopropiononitrile amidohydrolase | L-Glutamate + 3-Aminopropiononitrile <-> H2O + gamma-Glutamyl-3-aminopropiononitrile | cytosol | 2.3.2.2 | - | -